One subsystem of 821.4637 (emmamglass/ProbioticsAndWomensHealth), a genome-scale metabolic model of Phocaeicola vulgatus: 17 reactions and 16 genes.
The model file names no subsystems; reactions are grouped by the subsystem or pathway that their identifiers have in BiGG, VMH, KEGG or MetaCyc, so a group may be only a fragment of its pathway.
Gene identifiers with a prefix, such as bvu:BVU_2623, appear to be sequence matches in KEGG and can belong to other species.

- ATP + 5-Formyltetrahydrofolate → ADP + Phosphate + 5-10-Methenyltetrahydrofolate in the cytosol. 5-Formyltetrahydrofolate Cyclo-Ligase (EC 6.3.3.2), encoded by bvu:BVU_2623 or lpil:LIP_0154.
- 10-Formyltetrahydrofolate + H+ ⇌ H2O + 5-10-Methenyltetrahydrofolate in the cytosol. Methenyltetrahydrofolate Cyclohydrolase (EC 3.5.4.9), encoded by bvu:BVU_2215.
- NADPH + 5-10-Methenyltetrahydrofolate ⇌ NADP + 5-10-Methylenetetrahydrofolate in the cytosol. Methylenetetrahydrofolate Dehydrogenase (Nadp+) (EC 1.5.1.5), encoded by bvu:BVU_2215.
- NADH + H+ + 5-10-Methylenetetrahydrofolate ⇌ NAD + 5-Methyltetrahydrofolate in the cytosol. 5-Methyltetrahydrofolate:Nad+ Oxidoreductase (EC 1.5.1.20), encoded by bvu:BVU_1830 or bvu:BVU_3096.
- NADPH + H+ + 5-10-Methylenetetrahydrofolate ⇌ NADP + 5-Methyltetrahydrofolate in the cytosol. 5,10-methylenetetrahydrofolate reductase (FADH)-(NADP) (EC 1.5.1.20), encoded by bvu:BVU_1830 or bvu:BVU_3096.
- 2 H+ + Tetrahydrofolate + N-Formyl-GAR ⇌ H2O + 5-10-Methenyltetrahydrofolate + GAR in the cytosol. N2-Formyl-N1-(5-phospho-D-ribosyl)glycinamide formyltransferase (EC 2.1.2.2), encoded by bvu:BVU_2768 or bvu:BVU_1052.
- 2 H+ + 5-Formiminotetrahydrofolate ⇌ NH3 + 5-10-Methenyltetrahydrofolate in the cytosol. 5-Formiminotetrahydrofolate ammonia-lyase (cyclizing) (EC 4.3.1.4), encoded by acf:AciM339_1462.
- H+ + 5-Formyltetrahydrofolate → H2O + 5-10-Methenyltetrahydrofolate in the cytosol. RXN-6321 (EC 2.1.2.10), encoded by bvu:BVU_3828.
- L-Glutamate + 5-Formyltetrahydrofolate → N-Formyl-L-glutamate + H+ + Tetrahydrofolate in the cytosol. 5-Formyltetrahydrofolate:L-glutamate N-formiminotransferase (EC 2.1.2.5), encoded by bvu:BVU_0334 or acf:AciM339_1462.
- Folate + 2 NADPH + 2 H+ ⇌ 2 NADP + Tetrahydrofolate in the cytosol. 5,6,7,8-Tetrahydrofolate:Nadp+ Oxidoreductase (EC 1.5.1.3), encoded by sphn:BV902_17690 or bvu:BVU_1949.
- NADP + Tetrahydrofolate ⇌ NADPH + H+ + Dihydrofolate in the cytosol. 5,6,7,8-tetrahydrofolate:NADP+ oxidoreductase (EC 1.5.1.3), encoded by sphn:BV902_17690 or bvu:BVU_1949.
- NAD + Dihydrofolate ⇌ NADH + H+ + Folate in the cytosol. Dihydrofolate:NAD+ oxidoreductase (EC 1.5.1.3), encoded by sphn:BV902_17690 or bvu:BVU_1949.
- 2 NAD + Tetrahydrofolate ⇌ 2 NADH + 2 H+ + Folate in the cytosol. 5,6,7,8-Tetrahydrofolate:NAD+ oxidoreductase (EC 1.5.1.3), encoded by sphn:BV902_17690 or bvu:BVU_1949.
- NADP + Dihydrofolate ⇌ NADPH + H+ + Folate in the cytosol. Dihydrofolate:NADP+ oxidoreductase (EC 1.5.1.3), encoded by sphn:BV902_17690 or bvu:BVU_1949.
- NADH + H+ + Dihydrofolate ⇌ NAD + Tetrahydrofolate in the cytosol. 5,6,7,8-Tetrahydrofolate:NAD+ oxidoreductase (EC 1.5.1.3), encoded by sphn:BV902_17690 or bvu:BVU_1949.
- L-Methionyl-tRNA + 10-Formyltetrahydrofolate ⇌ N-Formylmethionyl-tRNA + H+ + Tetrahydrofolate in the cytosol. 10-Formyltetrahydrofolate:L-methionyl-tRNA N-formyltransferase (EC 2.1.2.9), encoded by exm:U719_10860 or srb:P148_SR1C001G0826 or bvu:BVU_0054.
- ATP + Formate + Tetrahydrofolate ⇌ ADP + Phosphate + 10-Formyltetrahydrofolate in the cytosol. Formate--Tetrahydrofolate Ligase (EC 6.3.4.3), encoded by bvu:BVU_3016.

Genes: bvu:BVU_2623, lpil:LIP_0154, bvu:BVU_3828, bvu:BVU_2215, sphn:BV902_17690, bvu:BVU_1949, bvu:BVU_2768, bvu:BVU_1052, bvu:BVU_1830, bvu:BVU_3096, exm:U719_10860, srb:P148_SR1C001G0826, bvu:BVU_0054, bvu:BVU_0334, acf:AciM339_1462, bvu:BVU_3016

Subsystem: One carbon pool by folate